One subsystem of P2_A11 (Mvgnu/glyclact), a genome-scale metabolic model of an organism or community that the file does not name: 11 reactions and 4 genes.
The model file names no subsystems; reactions are grouped by the subsystem or pathway that their identifiers have in BiGG, VMH, KEGG or MetaCyc, so a group may be only a fragment of its pathway.

1. TNT nitroreductase 4 Hydroxylamino 2 6 dinitrotoluene
   H+ + 2 NADPH + 2 4 6 Trinitrotoluene → 4 Hydroxylamino 2 6 dinitrotoluene + H2O + 2 NADP+  (cytosol)
   Genes: BBACCPMK_02442 or BBACCPMK_02522

2. 2 4 6 dinitrotoluene meisenheimer dihydrideTNT derived hydroxylamines condensation
   4 Hydroxylamino 2 6 dinitrotoluene + 2 4 6 trinitrotoluene Meisenheimer dihydride complex → N N bis 3 5 dinitrotolyl amine + H2O + Nitrite  (cytosol)
   Genes: none (spontaneous)

3. N N bis 3 5 dinitrotolyl  amine extrusion pump
   N N bis 3 5 dinitrotolyl amine [cytosol] + H+ [periplasm] → N N bis 3 5 dinitrotolyl amine [extracellular space] + H+ [cytosol]
   Genes: BBACCPMK_01425 and BBACCPMK_02561

4. TNT nitroreductase 4 Hydroxylamino 2 6 dinitrotoluene
   H+ + 2 NADH + 2 4 6 Trinitrotoluene → 4 Hydroxylamino 2 6 dinitrotoluene + H2O + 2 NAD+  (cytosol)
   Genes: BBACCPMK_02442

5. TNT nitroreductase 2 Hydroxylamino 4 6 dinitrotoluene
   H+ + 2 NADPH + 2 4 6 Trinitrotoluene → 2 Hydroxylamino 4 6 dinitrotoluene + H2O + 2 NADP+  (cytosol)
   Genes: BBACCPMK_02442 or BBACCPMK_02522

6. 2 4 6 dinitrotoluene meisenheimer dihydrideTNT derived hydroxylamines condensation
   2 Hydroxylamino 4 6 dinitrotoluene + 2 4 6 trinitrotoluene Meisenheimer dihydride complex → N 2 methyl 3 5 dinitrophenyl 4 methyl 3 5 dinitroaniline + H2O + Nitrite  (cytosol)
   Genes: none (spontaneous)

7. N  2 methyl 3 5 dinitrophenyl  4 methyl 3 5 dinitroaniline extrusion pump
   N 2 methyl 3 5 dinitrophenyl 4 methyl 3 5 dinitroaniline [cytosol] + H+ [periplasm] → N 2 methyl 3 5 dinitrophenyl 4 methyl 3 5 dinitroaniline [extracellular space] + H+ [cytosol]
   Genes: BBACCPMK_01425 and BBACCPMK_02561

8. TNT nitroreductase 2 Hydroxylamino 4 6 dinitrotoluene
   H+ + 2 NADH + 2 4 6 Trinitrotoluene → 2 Hydroxylamino 4 6 dinitrotoluene + H2O + 2 NAD+  (cytosol)
   Genes: BBACCPMK_02442

9. TNT nitroreductase Meisenheimer monohydride complex forming
   H+ + NADPH + 2 2 4 6 Trinitrotoluene → NADP+ + 2 2 4 6 Trinitrotoluene Meisenheimer monohydride complex  (cytosol)

10. TNT nitroreductase Meisenheimer dihydride complex forming
   H+ + NADPH + 2 2 4 6 Trinitrotoluene Meisenheimer monohydride complex → NADP+ + 2 2 4 6 trinitrotoluene Meisenheimer dihydride complex  (cytosol)

11. 2 4 6 trinitrotoluene extrusion pump
   H+ [periplasm] + 2 4 6 Trinitrotoluene [cytosol] → H+ [cytosol] + 2 4 6 Trinitrotoluene [extracellular space]
   Genes: BBACCPMK_01425 and BBACCPMK_02561

Subsystem: Xenobiotic tolerance